cob(II)yrinate a,c-diamide biosynthesis II (late cobalt incorporation) in an organism or community that the file does not name
Subsystem of filtered-Reactions.tbl (DriesClose/Validation-PaRMMoSaHN), a genome-scale metabolic model of an organism or community that the file does not name. It holds 6 reactions and 3 genes.

reaction | equation | compartment | EC | gene rule | PMID
S-Adenosyl-L-methionine:uroporphyrin-III C-methyltransferase | 2 S-Adenosyl-L-methionine + UroporphyrinogenIII <-> H+ + 2 S-Adenosyl-homocysteine + Precorrin 2 | cytosol | 2.1.1.107 | NOEMGP_03065 | -
S-adenosyl-L-methionine:precorrin-4 C11 methyltransferase | S-Adenosyl-L-methionine + Precorrin 4 <-> H+ + S-Adenosyl-homocysteine + Precorrin 5 | cytosol | 2.1.1.133 | NOEMGP_03215 | -
S-adenosyl-L-methionine:uroporphyrinogen-III C-methyltransferase | S-Adenosyl-L-methionine + UroporphyrinogenIII <-> H+ + S-Adenosyl-homocysteine + Precorrin 1 | cytosol | 2.1.1.107 | NOEMGP_03065 | -
S-adenosyl-L-methionine:precorrin-1 C-methyltransferase | S-Adenosyl-L-methionine + Precorrin 1 <-> S-Adenosyl-homocysteine + Precorrin 2 | cytosol | 2.1.1.107 | NOEMGP_03065 | -
cobalt-precorrin-4 methyltransferase | S-Adenosyl-L-methionine + Cobalt-precorrin 4 -> H+ + S-Adenosyl-homocysteine + Cobalt-precorrin 5 | cytosol | 2.1.1.133 | NOEMGP_03215 | -
rxn06887 | 2 H2O + 2 ATP + 2 L-Glutamine + Hydrogenobyrinate -> 2 H+ + 2 ADP + 2 Phosphate + 2 L-Glutamate + Hydrogenobyrinate diamide | cytosol | 6.3.5.9 | NOEMGP_03195 | -